Stanieria-Cyanosphaera (paromita98/RECONSTRUCTION-OF-GENOME-SCALE-METABOLIC-MODEL): heme degradation I
Organism: Stanieria cyanosphaera
22 reactions and 1 gene.

1. UDPglucuronate beta-D-glucuronosyltransferase(acceptor-unspecific) (rxn01697_c0), EC 2.4.1.17
   UDPglucuronate + Estrone <=> UDP + Estrone glucuronide  (cytosol)

2. UDPglucuronate beta-D-glucuronosyltransferase(acceptor-unspecific) (rxn01721_c0), EC 2.4.1.17
   2 H+ + 2 UDPglucuronate + Bilirubin => 2 UDP + Bilirubin-bisglucuronoside  (cytosol)

3. Bilirubin:NAD+ oxidoreductase (rxn01722_c0), EC 1.3.1.24
   NAD + Bilirubin <=> H+ + NADH + Biliverdin  (cytosol)
   Genes: NC_019748_1_3253368_3254315

4. Bilirubin:NADP+ oxidoreductase (rxn01723_c0), EC 1.3.1.24
   NADP + Bilirubin <=> H+ + NADPH + Biliverdin  (cytosol)
   Genes: NC_019748_1_3253368_3254315

5. UDPglucuronate beta-D-glucuronosyltransferase(acceptor-unspecific) (rxn01795_c0), EC 2.4.1.17
   UDPglucuronate + Androsterone <=> UDP + Androsterone glucuronide  (cytosol)

6. 17beta-hydroxysteroid UDP-glucuronosyltransferase (rxn01812_c0), EC 2.4.1.17
   UDPglucuronate + Testosterone <=> UDP + Testosterone glucuronide  (cytosol)

7. rxn02078 (rxn02078_c0), EC 2.4.1.17
   H+ + UDPglucuronate + Tretin M => UDP + Retinoyl glucuronide  (cytosol)

8. UDPglucuronate beta-D-glucuronosyltransferase(acceptor-unspecific) (rxn02217_c0), EC 2.4.1.17
   UDPglucuronate + Estradiol <=> UDP + Estradiol-17beta 3-glucuronide  (cytosol)

9. UDPglucuronate beta-D-glucuronosyltransferase(acceptor-unspecific) (rxn03024_c0), EC 2.4.1.17
   UDPglucuronate + Etiocholan-3alpha-ol-17-one <=> UDP + Etiocholan-3alpha-ol-17-one 3-glucuronide  (cytosol)

10. UDPglucuronate beta-D-glucuronosyltransferase(acceptor-unspecific) (rxn03025_c0), EC 2.4.1.17
   UDPglucuronate + 2-Methoxyestrone <=> UDP + 2-Methoxyestrone 3-glucuronide  (cytosol)

11. UDPglucuronate beta-D-glucuronosyltransferase(acceptor-unspecific) (rxn03026_c0), EC 2.4.1.17
   UDPglucuronate + 2-Methoxyestradiol-17beta <=> UDP + 2-Methoxy-estradiol-17beta 3-glucuronide  (cytosol)

12. UDPglucuronate beta-D-glucuronosyltransferase(acceptor-unspecific) (rxn03202_c0), EC 2.4.1.17
   UDPglucuronate + Estriol <=> UDP + 16-Glucuronide-estriol  (cytosol)

13. UDP-glucuronate beta-D-glucuronosyltransferase (rxn04909_c0), EC 2.4.1.17
   UDPglucuronate + Trichloroethanol <=> UDP + Urochloralic acid  (cytosol)

14. rxn11787 (rxn11787_c0), EC 2.4.1.17
   UDPglucuronate + SN-38 <=> UDP + SN-38G  (cytosol)

15. rxn11789 (rxn11789_c0), EC 2.4.1.17
   UDPglucuronate + Codeine <=> UDP + Codeine-6-glucuronide  (cytosol)

16. rxn11790 (rxn11790_c0), EC 2.4.1.17
   UDPglucuronate + Morphine <=> UDP + Morphine-3-glucuronide  (cytosol)

17. rxn11791 (rxn11791_c0), EC 2.4.1.17
   UDPglucuronate + Morphine <=> UDP + Morphine-6-glucuronide  (cytosol)

18. UDPglucuronate beta-D-glucuronosyltransferase (acceptor-unspecific) (rxn14014_c0), EC 2.4.1.17
   UDPglucuronate + ROH <=> UDP + Glucuronide  (cytosol)

19. UDP-glucuronate glucuronohydrolase (rxn14144_c0), EC 2.4.1.17
   H2O + UDPglucuronate => UDP + Glucuronate  (cytosol)

20. UDP-glucuronate glucuronohydrolase (rxn15770_c0), EC 2.4.1.17
   H2O + UDPglucuronate => UDP + beta-D-Glucuronic acid  (cytosol)

21. R09426 (rxn16263_c0), EC 2.4.1.17
   UDPglucuronate + 4-(Methylnitrosamino)-1-(3-pyridyl)-1-butanol <=> UDP + 4-(Methylnitrosamino)-1-(3-pyridyl)-1-butanol glucuronide  (cytosol)

22. R09427 (rxn16264_c0), EC 2.4.1.17
   H+ + UDPglucuronate + 4-(Methylnitrosamino)-1-(3-pyridyl)-1-butanol <=> UDP + NNAL-N-glucuronide  (cytosol)